A KEGG organism pathway
Organism: Enterobacter pasteurii (Prokaryotes > Bacteria > Enterobacteria > Enterobacter) (part 1 of 2)
Derived from the reference map by orthology, which does not show that the pathway is active here.

Reaction sequence 1:
1) beta-D-Glucose 6-phosphate <=> D-Glucono-1,5-lactone 6-phosphate. beta-D-Glucose 6-phosphate + NADP+ <=> D-Glucono-1,5-lactone 6-phosphate + NADPH + H+ (R02736, EC 1.1.1.363, 1.1.1.49). Catalysed by glucose-6-phosphate 1-dehydrogenase: zwf (HWQ17_22290). Alternatively: beta-D-Glucose 6-phosphate + NAD+ <=> D-Glucono-1,5-lactone 6-phosphate + NADH + H+ (R10907, EC 1.1.1.363). Catalysed by glucose-6-phosphate 1-dehydrogenase: zwf.
2) D-Glucono-1,5-lactone 6-phosphate <=> 6-Phospho-D-gluconate. D-Glucono-1,5-lactone 6-phosphate + H2O <=> 6-Phospho-D-gluconate (R02035, EC 3.1.1.31). Catalysed by 6-phosphogluconolactonase: pgl (HWQ17_06040), HWQ17_10050.
3) 6-Phospho-D-gluconate <=> D-Ribulose 5-phosphate. 6-Phospho-D-gluconate + NADP+ <=> D-Ribulose 5-phosphate + CO2 + NADPH + H+ (R01528, EC 1.1.1.44). Catalysed by 6-phosphogluconate dehydrogenase: gndA (HWQ17_21340). Alternatively: 6-Phospho-D-gluconate + NAD+ <=> D-Ribulose 5-phosphate + CO2 + NADH + H+ (R10221, EC 1.1.1.343). Catalysed by 6-phosphogluconate dehydrogenase: gndA.
4) D-Ribulose 5-phosphate <=> D-Xylulose 5-phosphate (R01529, EC 5.1.3.1). Catalysed by ribulose-phosphate 3-epimerase: rpe (HWQ17_15105).
5) From the product of step 3: D-Ribulose 5-phosphate <=> D-Ribose 5-phosphate. D-Ribose 5-phosphate <=> D-Ribulose 5-phosphate (R01056, EC 5.3.1.6). Catalysed by ribose 5-phosphate isomerase A: rpiA (HWQ17_17495).
6) D-Ribose 5-phosphate + D-Xylulose 5-phosphate <=> Sedoheptulose 7-phosphate + D-Glyceraldehyde 3-phosphate. Sedoheptulose 7-phosphate + D-Glyceraldehyde 3-phosphate <=> D-Ribose 5-phosphate + D-Xylulose 5-phosphate (R01641, EC 2.2.1.1). Catalysed by transketolase: tkt (HWQ17_17455), HWQ17_18775, HWQ17_18780, tkt (HWQ17_19845), HWQ17_20335, HWQ17_20340.
7) Sedoheptulose 7-phosphate + D-Glyceraldehyde 3-phosphate <=> D-Erythrose 4-phosphate + D-Fructose 6-phosphate (R08575, EC 2.2.1.2). Catalysed by transaldolase: tal (HWQ17_09235), tal (HWQ17_19850).
8) D-Erythrose 4-phosphate + D-Xylulose 5-phosphate <=> D-Fructose 6-phosphate + D-Glyceraldehyde 3-phosphate. D-Fructose 6-phosphate + D-Glyceraldehyde 3-phosphate <=> D-Erythrose 4-phosphate + D-Xylulose 5-phosphate (R01067, EC 2.2.1.1). Catalysed by transketolase: tkt, HWQ17_18775, HWQ17_18780, HWQ17_20335, HWQ17_20340.
9) D-Fructose 6-phosphate <=> alpha-D-Glucose 6-phosphate. alpha-D-Glucose 6-phosphate <=> D-Fructose 6-phosphate (R13199, EC 5.3.1.9). Catalysed by glucose-6-phosphate isomerase: pgi (HWQ17_11665).
10) alpha-D-Glucose 6-phosphate <=> beta-D-Glucose 6-phosphate (R02739, EC 5.1.3.15, 5.3.1.9). Catalysed by glucose-6-phosphate 1-epimerase: HWQ17_03855; glucose-6-phosphate isomerase: pgi.

Reaction sequence 2:
1) Phenylacetic acid <=> Phenylacetyl-CoA. ATP + Phenylacetic acid + CoA <=> AMP + Diphosphate + Phenylacetyl-CoA (R02539, EC 6.2.1.30). Catalysed by phenylacetate-CoA ligase: paaF (HWQ17_02330).
2) Phenylacetyl-CoA <=> 2-(1,2-Epoxy-1,2-dihydrophenyl)acetyl-CoA. Phenylacetyl-CoA + Oxygen + NADPH + H+ <=> 2-(1,2-Epoxy-1,2-dihydrophenyl)acetyl-CoA + H2O + NADP+ (R09838, EC 1.14.13.149). Catalysed by ring-1,2-phenylacetyl-CoA epoxidase subunit PaaA: paaA (HWQ17_02380); ring-1,2-phenylacetyl-CoA epoxidase subunit PaaB: paaB (HWQ17_02375); ring-1,2-phenylacetyl-CoA epoxidase subunit PaaC: paaC (HWQ17_02370); ring-1,2-phenylacetyl-CoA epoxidase subunit PaaD: paaJ (HWQ17_02365); ring-1,2-phenylacetyl-CoA epoxidase subunit PaaE: paaK (HWQ17_02360).
3) 2-(1,2-Epoxy-1,2-dihydrophenyl)acetyl-CoA <=> 2-Oxepin-2(3H)-ylideneacetyl-CoA (R09837, EC 5.3.3.18). Catalysed by 2-(1,2-epoxy-1,2-dihydrophenyl)acetyl-CoA isomerase: paaB (HWQ17_02350).
4) 2-Oxepin-2(3H)-ylideneacetyl-CoA <=> 3-Oxo-5,6-dehydrosuberyl-CoA semialdehyde. 2-Oxepin-2(3H)-ylideneacetyl-CoA + H2O <=> 3-Oxo-5,6-dehydrosuberyl-CoA semialdehyde (R09836, EC 3.3.2.12). Catalysed by oxepin-CoA hydrolase / 3-oxo-5,6-dehydrosuberyl-CoA semialdehyde dehydrogenase: paaZ (HWQ17_02385).
5) 3-Oxo-5,6-dehydrosuberyl-CoA semialdehyde <=> 3-Oxo-5,6-dehydrosuberyl-CoA. 3-Oxo-5,6-dehydrosuberyl-CoA semialdehyde + NADP+ + H2O <=> 3-Oxo-5,6-dehydrosuberyl-CoA + NADPH + H+ (R09820, EC 1.2.1.91). Catalysed by oxepin-CoA hydrolase / 3-oxo-5,6-dehydrosuberyl-CoA semialdehyde dehydrogenase: paaZ.
6) 3-Oxo-5,6-dehydrosuberyl-CoA <=> 5-Carboxy-2-pentenoyl-CoA. 3-Oxo-5,6-dehydrosuberyl-CoA + CoA <=> 5-Carboxy-2-pentenoyl-CoA + Acetyl-CoA (R09839, EC 2.3.1.223). Catalysed by 3-oxo-5,6-didehydrosuberyl-CoA/3-oxoadipyl-CoA thiolase: pcaF (HWQ17_02335); 2-(1,2-epoxy-1,2-dihydrophenyl)acetyl-CoA isomerase: paaB.
7) 5-Carboxy-2-pentenoyl-CoA <=> (3S)-3-Hydroxyadipyl-CoA. 5-Carboxy-2-pentenoyl-CoA + H2O <=> (3S)-3-Hydroxyadipyl-CoA (R06942, EC 4.2.1.17). Catalysed by enoyl-CoA hydratase: HWQ17_02355; 3-hydroxyacyl-CoA dehydrogenase / enoyl-CoA hydratase / 3-hydroxybutyryl-CoA epimerase: fadJ (HWQ17_20140); 3-hydroxyacyl-CoA dehydrogenase / enoyl-CoA hydratase / 3-hydroxybutyryl-CoA epimerase / enoyl-CoA isomerase: fadB (HWQ17_14355).
8) (3S)-3-Hydroxyadipyl-CoA <=> 3-Oxoadipyl-CoA. (3S)-3-Hydroxyadipyl-CoA + NAD+ <=> 3-Oxoadipyl-CoA + NADH + H+ (R06941, EC 1.1.1.157, 1.1.1.35). Catalysed by 3-hydroxybutyryl-CoA dehydrogenase: paaC (HWQ17_02345); 3-hydroxyacyl-CoA dehydrogenase / enoyl-CoA hydratase / 3-hydroxybutyryl-CoA epimerase: fadJ; 3-hydroxyacyl-CoA dehydrogenase / enoyl-CoA hydratase / 3-hydroxybutyryl-CoA epimerase / enoyl-CoA isomerase: fadB.
9) 3-Oxoadipyl-CoA <=> Succinyl-CoA. Succinyl-CoA + Acetyl-CoA <=> CoA + 3-Oxoadipyl-CoA (R00829, EC 2.3.1.16, 2.3.1.174). Catalysed by acetyl-CoA acyltransferase: fadA (HWQ17_14350), fadI (HWQ17_20135); 3-oxo-5,6-didehydrosuberyl-CoA/3-oxoadipyl-CoA thiolase: pcaF.

Reaction sequence 3:
1) 3,4-Dihydroxyphenylacetate <=> 2-Hydroxy-5-carboxymethylmuconate semialdehyde. 3,4-Dihydroxyphenylacetate + Oxygen <=> 2-Hydroxy-5-carboxymethylmuconate semialdehyde (R03303, EC 1.13.11.15). Catalysed by 3,4-dihydroxyphenylacetate 2,3-dioxygenase: hpaD (HWQ17_09600).
2) 2-Hydroxy-5-carboxymethylmuconate semialdehyde <=> 5-Carboxymethyl-2-hydroxymuconate. 2-Hydroxy-5-carboxymethylmuconate semialdehyde + NAD+ + H2O <=> 5-Carboxymethyl-2-hydroxymuconate + NADH + H+ (R04418, EC 1.2.1.60). Catalysed by 5-carboxymethyl-2-hydroxymuconic-semialdehyde dehydrogenase: hpaE (HWQ17_09595).
3) 5-Carboxymethyl-2-hydroxymuconate <=> 5-Carboxy-2-oxohept-3-enedioate (R04379, EC 5.3.3.10). Catalysed by 5-carboxymethyl-2-hydroxymuconate isomerase: HWQ17_09605.
4) 5-Carboxy-2-oxohept-3-enedioate <=> 2-Hydroxyhepta-2,4-dienedioate. 5-Carboxy-2-oxohept-3-enedioate <=> 2-Hydroxyhepta-2,4-dienedioate + CO2 (R04380, EC 4.1.1.68). Catalysed by 5-oxopent-3-ene-1,2,5-tricarboxylate decarboxylase / 2-hydroxyhepta-2,4-diene-1,7-dioate isomerase: HWQ17_09590.
5) 2-Hydroxyhepta-2,4-dienedioate <=> 2-Oxohept-3-enedioate. 2-Oxohept-3-enedioate <=> 2-Hydroxyhepta-2,4-dienedioate (R04134, EC 5.3.3.-). Catalysed by 5-oxopent-3-ene-1,2,5-tricarboxylate decarboxylase / 2-hydroxyhepta-2,4-diene-1,7-dioate isomerase: HWQ17_09590.

Reaction sequence 4:
1) Ascorbate <=> L-Ascorbate 6-phosphate. Protein N(pi)-phospho-L-histidine + Ascorbate <=> Protein histidine + L-Ascorbate 6-phosphate (R07671, EC 2.7.1.194). Catalysed by ascorbate PTS system EIIA or EIIAB component: ulaC (HWQ17_10340), HWQ17_20320; ascorbate PTS system EIIB component: ulaB (HWQ17_10345), HWQ17_20325; ascorbate PTS system EIIC component: ulaA (HWQ17_10350), HWQ17_20330.
2) L-Ascorbate 6-phosphate <=> 3-Dehydro-L-gulonate 6-phosphate. L-Ascorbate 6-phosphate + H2O <=> 3-Dehydro-L-gulonate 6-phosphate (R07677, EC 3.1.1.-). Catalysed by L-ascorbate 6-phosphate lactonase: ulaG (HWQ17_10355).
3) 3-Dehydro-L-gulonate 6-phosphate <=> L-Xylulose 5-phosphate. 3-Dehydro-L-gulonate 6-phosphate + H+ <=> L-Xylulose 5-phosphate + CO2 (R07125, EC 4.1.1.85). Catalysed by 3-dehydro-L-gulonate-6-phosphate decarboxylase: ulaD (HWQ17_10335).
4) L-Xylulose 5-phosphate <=> L-Ribulose 5-phosphate. L-Ribulose 5-phosphate <=> L-Xylulose 5-phosphate (R03244, EC 5.1.3.22). Catalysed by L-ribulose-5-phosphate 3-epimerase: HWQ17_10330.
5) L-Ribulose 5-phosphate <=> D-Xylulose 5-phosphate (R05850, EC 5.1.3.4). Catalysed by L-ribulose-5-phosphate 4-epimerase: araD (HWQ17_09050), HWQ17_10325.

Reaction sequence 5:
1) D-Galacturonate <=> D-Tagaturonate (R01983, EC 5.3.1.12). Catalysed by glucuronate isomerase: uxaC (HWQ17_02605), uxaC (HWQ17_16480).
2) D-Tagaturonate <=> D-Altronate. D-Altronate + NAD+ <=> D-Tagaturonate + NADH + H+ (R02555, EC 1.1.1.58). Catalysed by tagaturonate reductase: HWQ17_01840.
3) D-Altronate <=> 2-Dehydro-3-deoxy-D-gluconate. D-Altronate <=> 2-Dehydro-3-deoxy-D-gluconate + H2O (R01540, EC 4.2.1.7). Catalysed by altronate hydrolase: HWQ17_16485.
4) 2-Dehydro-3-deoxy-D-gluconate <=> 2-Dehydro-3-deoxy-6-phospho-D-gluconate. ATP + 2-Dehydro-3-deoxy-D-gluconate <=> ADP + 2-Dehydro-3-deoxy-6-phospho-D-gluconate (R01541, EC 2.7.1.45). Catalysed by 2-dehydro-3-deoxygluconokinase: HWQ17_11985, HWQ17_14475.
5) 2-Dehydro-3-deoxy-6-phospho-D-gluconate <=> Pyruvate + D-Glyceraldehyde 3-phosphate. 2-Dehydro-3-deoxy-6-phospho-D-gluconate <=> D-Glyceraldehyde 3-phosphate + Pyruvate (R05605, EC 4.1.2.14). Catalysed by 2-dehydro-3-deoxyphosphogluconate aldolase / (4S)-4-hydroxy-2-oxoglutarate aldolase: kdgA (HWQ17_22300).

Reaction sequence 6:
1) Sulfate <=> Adenylyl sulfate. ATP + Sulfate <=> Diphosphate + Adenylyl sulfate (R00529, EC 2.7.7.4). Catalysed by sulfate adenylyltransferase subunit 1: cysN (HWQ17_18220); sulfate adenylyltransferase subunit 2: cysD (HWQ17_18215).
2) Adenylyl sulfate <=> 3'-Phosphoadenylyl sulfate. ATP + Adenylyl sulfate <=> ADP + 3'-Phosphoadenylyl sulfate (R00509, EC 2.7.1.25). Catalysed by adenylylsulfate kinase: cysC (HWQ17_18225).
3) 3'-Phosphoadenylyl sulfate <=> Sulfite. Thioredoxin + 3'-Phosphoadenylyl sulfate <=> Thioredoxin disulfide + Sulfite + Adenosine 3',5'-bisphosphate (R02021, EC 1.8.4.8). Catalysed by phosphoadenosine phosphosulfate reductase: cysH (HWQ17_18200).
4) Sulfite <=> Hydrogen sulfide. Hydrogen sulfide + 3 NADP+ + 3 H2O <=> Sulfite + 3 NADPH + 3 H+ (R00858, EC 1.8.1.2). Catalysed by sulfite reductase (NADPH) flavoprotein alpha-component: cysJ (HWQ17_18190); sulfite reductase (NADPH) hemoprotein beta-component: cysI (HWQ17_18195).

Reaction sequence 7:
1) Catechol <=> cis,cis-Muconate. Catechol + Oxygen <=> cis,cis-Muconate (R00817, EC 1.13.11.1). Catalysed by catechol 1,2-dioxygenase: catA (HWQ17_22740).
2) cis,cis-Muconate <=> (S)-5-Oxo-2,5-dihydrofuran-2-acetate (R06989, EC 5.5.1.1). Catalysed by muconate cycloisomerase: HWQ17_22730.
3) (S)-5-Oxo-2,5-dihydrofuran-2-acetate <=> 2-Oxo-2,3-dihydrofuran-5-acetate (R06990, EC 5.3.3.4). Catalysed by muconolactone D-isomerase: catC (HWQ17_22735).
4) 2-Oxo-2,3-dihydrofuran-5-acetate <=> 3-Oxoadipate. 2-Oxo-2,3-dihydrofuran-5-acetate + H2O <=> 3-Oxoadipate (R02991, EC 3.1.1.24). Catalysed by 3-oxoadipate enol-lactonase: pcaD (HWQ17_22725).

Reaction sequence 8:
1) Nitrate <=> Nitrite. Nitrite + Acceptor + H2O <=> Nitrate + Reduced acceptor (R00798, EC 1.7.99.-). Catalysed by nitrate reductase / nitrite oxidoreductase, alpha subunit: HWQ17_00395, HWQ17_01440; nitrate reductase / nitrite oxidoreductase, beta subunit: narH (HWQ17_00400), narH (HWQ17_01435); assimilatory nitrate reductase catalytic subunit: HWQ17_00370; nitrate reductase gamma subunit: narI (HWQ17_00410), narI (HWQ17_01425).
2) Nitrite <=> Ammonia. Ammonia + 3 NAD+ + 2 H2O <=> Nitrite + 3 NADH + 3 H+ (R00787, EC 1.7.1.15, 1.7.1.4). Catalysed by nitrite reductase [NAD(P)H]: nirD (HWQ17_00365); nitrite reductase (NADH) small subunit: nirD (HWQ17_15135). Alternatively: Ammonia + 3 NADP+ + 2 H2O <=> Nitrite + 3 NADPH + 3 H+ (R00789, EC 1.7.1.4). Catalysed by nitrite reductase [NAD(P)H]: nirD.

Reaction sequence 9:
1) Acetyl-CoA <=> Acetyl phosphate. Acetyl-CoA + Orthophosphate <=> CoA + Acetyl phosphate (R00230, EC 2.3.1.8). Catalysed by phosphate acetyltransferase: pta (HWQ17_20345).
2) Acetyl phosphate <=> Acetate. ATP + Acetate <=> ADP + Acetyl phosphate (R00315, EC 2.7.2.1). Catalysed by acetate kinase: ackA (HWQ17_20350).

Reaction sequence 10:
1) Phosphoenolpyruvate + CO2 <=> Oxaloacetate. Orthophosphate + Oxaloacetate <=> H2O + Phosphoenolpyruvate + CO2 (R00345, EC 4.1.1.31). Catalysed by phosphoenolpyruvate carboxylase: ppc (HWQ17_14025).
2) Oxaloacetate <=> (S)-Malate. (S)-Malate + NAD+ <=> Oxaloacetate + NADH + H+ (R00342, EC 1.1.1.37). Catalysed by malate dehydrogenase: mdh (HWQ17_15830).

Reaction sequence 11 (genes listed for only part of it):
1) Acetyl-CoA <=> Pyruvate. 2 Reduced ferredoxin + Acetyl-CoA + CO2 + 2 H+ <=> 2 Oxidized ferredoxin + Pyruvate + CoA (R01196, EC 1.2.7.1). Catalysed by pyruvate-ferredoxin/flavodoxin oxidoreductase: nifJ (HWQ17_01190). Alternatively: Pyruvate + CoA + Oxidized flavodoxin <=> Acetyl-CoA + CO2 + Reduced flavodoxin (R10866, EC 1.2.8.1). Catalysed by pyruvate-ferredoxin/flavodoxin oxidoreductase: nifJ.
2) Pyruvate <=> Phosphoenolpyruvate. ATP + Pyruvate + H2O <=> AMP + Phosphoenolpyruvate + Orthophosphate (R00199, EC 2.7.9.2). Catalysed by pyruvate, water dikinase: ppsA (HWQ17_03480).
3) Phosphoenolpyruvate <=> Oxaloacetate. Reaction R00345 (ppc), as in step 1 of reaction sequence 10.
4) Oxaloacetate <=> (S)-Malate. Reaction R00342 (mdh), as in step 2 of reaction sequence 10.
5) (S)-Malate <=> Fumarate. (S)-Malate <=> Fumarate + H2O (R01082, EC 4.2.1.2). Catalysed by fumarate hydratase D: fumD (HWQ17_03305); fumarate hydratase, class I: HWQ17_02985, HWQ17_21600; fumarate hydratase, class II: fumC (HWQ17_02980).
6) Fumarate <=> Succinate. Quinone + Succinate <=> Hydroquinone + Fumarate (R02164, EC 1.3.5.1). Catalysed by succinate dehydrogenase flavoprotein subunit: sdhA (HWQ17_06250); succinate dehydrogenase iron-sulfur subunit: sdhB (HWQ17_06245); succinate dehydrogenase cytochrome b subunit: sdhC (HWQ17_06260); succinate dehydrogenase membrane anchor subunit: sdhD (HWQ17_06255); succinate dehydrogenase flavoprotein subunit: frdA (HWQ17_10515); succinate dehydrogenase iron-sulfur subunit: frdB (HWQ17_10520); succinate dehydrogenase subunit C: frdC (HWQ17_10525); succinate dehydrogenase subunit D: frdD (HWQ17_10530). Alternatively: Succinate + NAD+ <=> Fumarate + NADH + H+ (R00402, EC 1.3.1.6). Catalysed by fumarate reductase (NADH): HWQ17_21610.
7) Succinate <=> Succinyl-CoA. ATP + Succinate + CoA <=> ADP + Orthophosphate + Succinyl-CoA (R00405, EC 6.2.1.5). Catalysed by succinyl-CoA synthetase alpha subunit: sucD (HWQ17_06225); succinyl-CoA synthetase beta subunit: sucC (HWQ17_06230).
8) Succinyl-CoA <=> 2-Oxoglutarate. Reaction R01197. No gene is listed for this step.
9) 2-Oxoglutarate <=> Isocitrate. Isocitrate + NADP+ <=> 2-Oxoglutarate + CO2 + NADPH + H+ (R00267, EC 1.1.1.42). Catalysed by isocitrate dehydrogenase: icd (HWQ17_03990).
10) Isocitrate <=> cis-Aconitate. Isocitrate <=> cis-Aconitate + H2O (R01900, EC 4.2.1.3). Catalysed by aconitate hydratase 2 / 2-methylisocitrate dehydratase: acnB (HWQ17_08755); aconitate hydratase A / 2-methylisocitrate dehydratase: acnA (HWQ17_00685).
11) cis-Aconitate <=> Citrate. Citrate <=> cis-Aconitate + H2O (R01325, EC 4.2.1.3). Catalysed by aconitate hydratase 2 / 2-methylisocitrate dehydratase: acnB; aconitate hydratase A / 2-methylisocitrate dehydratase: acnA.
12) Citrate <=> (3S)-Citryl-CoA. Reaction R01322. No gene is listed for this step.
13) (3S)-Citryl-CoA <=> Oxaloacetate + Acetyl-CoA. Reaction R00354. No gene is listed for this step.

Reaction sequence 12 (genes listed for only part of it):
1) CO2 + D-Ribulose 1,5-bisphosphate <=> 3-Phospho-D-glycerate. Reaction R00024. No gene is listed for this step.
2) 3-Phospho-D-glycerate <=> 3-Phospho-D-glyceroyl phosphate. ATP + 3-Phospho-D-glycerate <=> ADP + 3-Phospho-D-glyceroyl phosphate (R01512, EC 2.7.2.3). Catalysed by phosphoglycerate kinase: pgk (HWQ17_17465).
3) 3-Phospho-D-glyceroyl phosphate <=> D-Glyceraldehyde 3-phosphate. D-Glyceraldehyde 3-phosphate + Orthophosphate + NAD+ <=> 3-Phospho-D-glyceroyl phosphate + NADH + H+ (R01061, EC 1.2.1.12). Catalysed by glyceraldehyde 3-phosphate dehydrogenase (phosphorylating): gapA (HWQ17_03850), gap (HWQ17_22645).
4) D-Glyceraldehyde 3-phosphate <=> Glycerone phosphate (R01015, EC 5.3.1.1). Catalysed by triosephosphate isomerase (TIM): tpiA (HWQ17_13870).
5) D-Glyceraldehyde 3-phosphate + Glycerone phosphate <=> D-Fructose 1,6-bisphosphate. D-Fructose 1,6-bisphosphate <=> Glycerone phosphate + D-Glyceraldehyde 3-phosphate (R01068, EC 4.1.2.13). Catalysed by fructose-bisphosphate aldolase, class II: fbaA (HWQ17_17470); fructose-bisphosphate aldolase, class I: fbaB (HWQ17_21070).
6) D-Fructose 1,6-bisphosphate <=> D-Fructose 6-phosphate. D-Fructose 1,6-bisphosphate + H2O <=> D-Fructose 6-phosphate + Orthophosphate (R00762, EC 3.1.3.11). Catalysed by fructose-1,6-bisphosphatase II: glpX (HWQ17_13890); fructose-1,6-bisphosphatase I: fbp (HWQ17_10125).
7) D-Fructose 6-phosphate + D-Glyceraldehyde 3-phosphate <=> D-Erythrose 4-phosphate + D-Xylulose 5-phosphate. Reaction R01067 (tkt, HWQ17_18775, HWQ17_18780, HWQ17_20335, HWQ17_20340), as in step 8 of reaction sequence 1.
8) D-Erythrose 4-phosphate + Glycerone phosphate <=> Sedoheptulose 1,7-bisphosphate. Sedoheptulose 1,7-bisphosphate <=> Glycerone phosphate + D-Erythrose 4-phosphate (R01829, EC 4.1.2.13). Catalysed by fructose-bisphosphate aldolase, class II: fbaA; fructose-bisphosphate aldolase, class I: fbaB.
9) From the product of step 7: D-Erythrose 4-phosphate + D-Fructose 6-phosphate <=> Sedoheptulose 7-phosphate + D-Glyceraldehyde 3-phosphate. Reaction R08575 (tal), as in step 7 of reaction sequence 1.
10) From the product of step 8: Sedoheptulose 1,7-bisphosphate <=> Sedoheptulose 7-phosphate. Reaction R01845. No gene is listed for this step.
11) Sedoheptulose 7-phosphate + D-Glyceraldehyde 3-phosphate <=> D-Ribose 5-phosphate + D-Xylulose 5-phosphate. Reaction R01641 (tkt, HWQ17_18775, HWQ17_18780, HWQ17_20335, HWQ17_20340), as in step 6 of reaction sequence 1.
12) D-Ribose 5-phosphate <=> D-Ribulose 5-phosphate. Reaction R01056 (rpiA), as in step 5 of reaction sequence 1.
13) From the product of step 11: D-Xylulose 5-phosphate <=> D-Ribulose 5-phosphate. Reaction R01529 (rpe), as in step 4 of reaction sequence 1.
14) D-Ribulose 5-phosphate <=> D-Ribulose 1,5-bisphosphate. ATP + D-Ribulose 5-phosphate <=> ADP + D-Ribulose 1,5-bisphosphate (R01523, EC 2.7.1.19). Catalysed by phosphoribulokinase: HWQ17_15185.

Reaction sequence 13 (genes listed for only part of it):
1) Oxaloacetate + Propanoyl-CoA <=> 2-Methylcitrate. Reaction R00931. No gene is listed for this step.
2) 2-Methylcitrate <=> 2-Methyl-trans-aconitate. Reaction R11263. No gene is listed for this step.
3) 2-Methyl-trans-aconitate <=> (Z)-But-2-ene-1,2,3-tricarboxylate. Reaction R11264. No gene is listed for this step.
4) (Z)-But-2-ene-1,2,3-tricarboxylate <=> (2S,3R)-3-Hydroxybutane-1,2,3-tricarboxylate. (2S,3R)-3-Hydroxybutane-1,2,3-tricarboxylate <=> (Z)-But-2-ene-1,2,3-tricarboxylate + H2O (R04425, EC 4.2.1.99). Catalysed by aconitate hydratase 2 / 2-methylisocitrate dehydratase: acnB; aconitate hydratase A / 2-methylisocitrate dehydratase: acnA.
5) (2S,3R)-3-Hydroxybutane-1,2,3-tricarboxylate <=> Succinate. (2S,3R)-3-Hydroxybutane-1,2,3-tricarboxylate <=> Pyruvate + Succinate (R00409, EC 4.1.3.30). Catalysed by isocitrate/methylisocitrate lyase: aceA (HWQ17_11720).
6) Succinate <=> Fumarate. Reaction R02164 (sdhA, sdhB, sdhC, sdhD, frdA, frdB, frdC, frdD), as in step 6 of reaction sequence 11.
7) Fumarate <=> (S)-Malate. Reaction R01082 (fumD, HWQ17_02985, HWQ17_21600, fumC), as in step 5 of reaction sequence 11.
8) (S)-Malate <=> Oxaloacetate. Reaction R00342 (mdh), as in step 2 of reaction sequence 10. Alternatively: (S)-Malate + Quinone <=> Oxaloacetate + Hydroquinone (R00361, EC 1.1.5.4). Catalysed by malate dehydrogenase (quinone): mqo (HWQ17_20640).

Reaction sequence 14 (genes listed for only part of it):
1) L-Lysine <=> Cadaverine. L-Lysine <=> Cadaverine + CO2 (R00462, EC 4.1.1.18). Catalysed by lysine decarboxylase: HWQ17_08430.
2) Cadaverine <=> 5-Aminopentanal. Cadaverine + 2-Oxoglutarate <=> 5-Aminopentanal + L-Glutamate (R12214, EC 2.6.1.82). Catalysed by putrescine aminotransferase: ygjG (HWQ17_16560).
3) 5-Aminopentanal <=> 5-Aminopentanoate. 5-Aminopentanal + NAD+ + H2O <=> 5-Aminopentanoate + NADH + H+ (R12215, EC 1.2.1.19). Catalysed by aminobutyraldehyde dehydrogenase: patD (HWQ17_01230).
4) 5-Aminopentanoate <=> 5-Oxopentanoate. Reaction R02274. No gene is listed for this step.
5) 5-Oxopentanoate <=> Glutarate. 5-Oxopentanoate + NAD+ + H2O <=> Glutarate + NADH + H+ (R02401, EC 1.2.1.20). Catalysed by succinate-semialdehyde dehydrogenase / glutarate-semialdehyde dehydrogenase: HWQ17_09670, HWQ17_15810.
6) Glutarate + 2-Oxoglutarate <=> (S)-2-Hydroxyglutarate + Succinate. Reaction R12216. No gene is listed for this step.
7) (S)-2-Hydroxyglutarate <=> 2-Oxoglutarate. Reaction R12217. No gene is listed for this step.

Reaction sequence 15 (genes listed for only part of it):
1) L-Aspartate <=> 4-Phospho-L-aspartate. ATP + L-Aspartate <=> ADP + 4-Phospho-L-aspartate (R00480, EC 2.7.2.4). Catalysed by aspartate kinase: lysC (HWQ17_11670); bifunctional aspartokinase / homoserine dehydrogenase 1: thrA (HWQ17_09265); bifunctional aspartokinase / homoserine dehydrogenase 2: HWQ17_13965.
2) 4-Phospho-L-aspartate <=> L-Aspartate 4-semialdehyde. L-Aspartate 4-semialdehyde + Orthophosphate + NADP+ <=> 4-Phospho-L-aspartate + NADPH + H+ (R02291, EC 1.2.1.11). Catalysed by aspartate-semialdehyde dehydrogenase: asd (HWQ17_14900).
3) L-Aspartate 4-semialdehyde <=> L-2,4-Diaminobutanoate. L-Glutamate + L-Aspartate 4-semialdehyde <=> 2-Oxoglutarate + L-2,4-Diaminobutanoate (R06977, EC 2.6.1.76). Catalysed by diaminobutyrate-2-oxoglutarate transaminase: HWQ17_21025.
4) L-2,4-Diaminobutanoate <=> N(gamma)-Acetyldiaminobutyrate. Reaction R06978. No gene is listed for this step.
5) N(gamma)-Acetyldiaminobutyrate <=> Ectoine. Reaction R06979. No gene is listed for this step.

Further reactions:
* Acetyl-CoA <=> Malonyl-CoA. ATP + Acetyl-CoA + HCO3- <=> ADP + Orthophosphate + Malonyl-CoA (R00742, EC 6.4.1.2). Catalysed by acetyl-CoA carboxylase, biotin carboxylase subunit: accC (HWQ17_15720); acetyl-CoA carboxylase carboxyl transferase subunit alpha: accA (HWQ17_08435); acetyl-CoA carboxylase carboxyl transferase subunit beta: accD (HWQ17_20225); acetyl-CoA carboxylase biotin carboxyl carrier protein: accB (HWQ17_15725).
* 3-Hydroxypropionyl-CoA <=> Propenoyl-CoA. 3-Hydroxypropionyl-CoA <=> Propenoyl-CoA + H2O (R03045, EC 4.2.1.17). Catalysed by enoyl-CoA hydratase: HWQ17_02355; 3-hydroxyacyl-CoA dehydrogenase / enoyl-CoA hydratase / 3-hydroxybutyryl-CoA epimerase: fadJ; 3-hydroxyacyl-CoA dehydrogenase / enoyl-CoA hydratase / 3-hydroxybutyryl-CoA epimerase / enoyl-CoA isomerase: fadB.
* Propenoyl-CoA <=> Propanoyl-CoA. Propanoyl-CoA + NADP+ <=> Propenoyl-CoA + NADPH + H+ (R00919, EC 1.3.1.-). Catalysed by acrylyl-CoA reductase (NADPH): HWQ17_15745.
* Crotonoyl-CoA <=> (S)-3-Hydroxybutanoyl-CoA. (S)-3-Hydroxybutanoyl-CoA <=> Crotonoyl-CoA + H2O (R03026, EC 4.2.1.17). Catalysed by enoyl-CoA hydratase: HWQ17_02355; 3-hydroxyacyl-CoA dehydrogenase / enoyl-CoA hydratase / 3-hydroxybutyryl-CoA epimerase: fadJ; 3-hydroxyacyl-CoA dehydrogenase / enoyl-CoA hydratase / 3-hydroxybutyryl-CoA epimerase / enoyl-CoA isomerase: fadB.
* (S)-3-Hydroxybutanoyl-CoA <=> Acetoacetyl-CoA. (S)-3-Hydroxybutanoyl-CoA + NAD+ <=> Acetoacetyl-CoA + NADH + H+ (R01975, EC 1.1.1.35). Catalysed by 3-hydroxyacyl-CoA dehydrogenase / enoyl-CoA hydratase / 3-hydroxybutyryl-CoA epimerase: fadJ; 3-hydroxyacyl-CoA dehydrogenase / enoyl-CoA hydratase / 3-hydroxybutyryl-CoA epimerase / enoyl-CoA isomerase: fadB.
* Acetoacetyl-CoA <=> Acetyl-CoA. 2 Acetyl-CoA <=> CoA + Acetoacetyl-CoA (R00238, EC 2.3.1.16, 2.3.1.9). Catalysed by acetyl-CoA C-acetyltransferase: HWQ17_17790; acetyl-CoA acyltransferase: fadA, fadI.
* 2-Hydroxymuconate <=> gamma-Oxalocrotonate (R03966, EC 5.3.2.6). Catalysed by 4-oxalocrotonate tautomerase: pptA (HWQ17_01380).
* Acetaldehyde <=> Acetyl-CoA. Acetaldehyde + CoA + NAD+ <=> Acetyl-CoA + NADH + H+ (R00228, EC 1.2.1.10). Catalysed by acetaldehyde dehydrogenase / alcohol dehydrogenase: adhE (HWQ17_00465).
* 2-Hydroxy-5-methyl-cis,cis-muconate <=> 2-Oxo-5-methyl-cis-muconate (R05389, EC 5.3.2.6). Catalysed by 4-oxalocrotonate tautomerase: pptA.
* Oxaloacetate + Acetyl-CoA <=> Citrate. Citrate + CoA <=> Acetyl-CoA + H2O + Oxaloacetate (R00351, EC 2.3.3.1). Catalysed by citrate synthase: HWQ17_06265.
* Isocitrate <=> Oxalosuccinate. Isocitrate + NADP+ <=> Oxalosuccinate + NADPH + H+ (R01899, EC 1.1.1.42). Catalysed by isocitrate dehydrogenase: icd.
* Oxalosuccinate <=> 2-Oxoglutarate. Oxalosuccinate <=> 2-Oxoglutarate + CO2 (R00268, EC 1.1.1.42). Catalysed by isocitrate dehydrogenase: icd.
* 2-Oxoglutarate <=> L-Glutamate. L-Glutamate + NADP+ + H2O <=> 2-Oxoglutarate + Ammonia + NADPH + H+ (R00248, EC 1.4.1.13, 1.4.1.4). Catalysed by glutamate dehydrogenase (NADP+): gdhA (HWQ17_03800); glutamate synthase (NADPH) large chain: gltB (HWQ17_15900); glutamate synthase (NADPH) small chain: gltD (HWQ17_15895).
* L-Lysine <=> D-Lysine (R00460, EC 5.1.1.10). Catalysed by amino-acid racemase: HWQ17_17850.
* 2-Oxoadipate <=> (R)-2-Hydroxyglutarate. 2-Oxoadipate + Oxygen <=> (R)-2-Hydroxyglutarate + CO2 (R13011, EC 1.13.11.93). Catalysed by 2-oxoadipate dioxygenase/decarboxylase: HWQ17_02065.
* (R)-2-Hydroxyglutarate <=> 2-Oxoglutarate (R13036, EC 1.1.-.-). Catalysed by (R)-2-hydroxyglutarate dehydrogenase: HWQ17_03455.
* Glycine <=> L-Serine. 5,10-Methylenetetrahydrofolate + Glycine + H2O <=> Tetrahydrofolate + L-Serine (R00945, EC 2.1.2.1). Catalysed by glycine hydroxymethyltransferase: HWQ17_19355.
* Hydroxypyruvate <=> D-Glycerate. D-Glycerate + NAD+ <=> Hydroxypyruvate + NADH + H+ (R01388, EC 1.1.1.81). Catalysed by glyoxylate/hydroxypyruvate/2-ketogluconate reductase: ghrB (HWQ17_11995); glyoxylate/hydroxypyruvate reductase: ghrA (HWQ17_04495).
* D-Glycerate <=> 2-Phospho-D-glycerate. D-Glycerate + ATP <=> 2-Phospho-D-glycerate + ADP (R08572, EC 2.7.1.165). Catalysed by glycerate 2-kinase: garK (HWQ17_16360), HWQ17_18115.
* 2-Phospho-D-glycerate <=> Phosphoenolpyruvate. 2-Phospho-D-glycerate <=> Phosphoenolpyruvate + H2O (R00658, EC 4.2.1.11). Catalysed by enolase 1/2/3: eno (HWQ17_18145).
* trans-Cinnamate <=> cis-3-(3-Carboxyethenyl)-3,5-cyclohexadiene-1,2-diol. trans-Cinnamate + Oxygen + NADH + H+ <=> cis-3-(3-Carboxyethenyl)-3,5-cyclohexadiene-1,2-diol + NAD+ (R06783, EC 1.14.12.19). Catalysed by 3-phenylpropionate/trans-cinnamate dioxygenase ferredoxin reductase component: HWQ17_17410.
* Acetate <=> Acetyl-CoA. ATP + Acetate + CoA <=> AMP + Diphosphate + Acetyl-CoA (R00235, EC 6.2.1.1). Catalysed by acetyl-CoA synthetase: acs (HWQ17_11380).
* CO2 <=> Formate. CO2 + Hydrogen <=> Formate (R12754, EC 1.17.98.5). Catalysed by formate dehydrogenase (hydrogenase) / hydrogen-dependent carbon dioxide reductase: fdhF (HWQ17_11360).
* 10-Formyltetrahydrofolate <=> 5,10-Methenyltetrahydrofolate. 5,10-Methenyltetrahydrofolate + H2O <=> 10-Formyltetrahydrofolate + H+ (R01655, EC 3.5.4.9). Catalysed by methylenetetrahydrofolate dehydrogenase (NADP+) / methenyltetrahydrofolate cyclohydrolase: folD (HWQ17_07215).
* 5,10-Methenyltetrahydrofolate <=> 5,10-Methylenetetrahydrofolate. 5,10-Methylenetetrahydrofolate + NADP+ <=> 5,10-Methenyltetrahydrofolate + NADPH (R01220, EC 1.5.1.5). Catalysed by methylenetetrahydrofolate dehydrogenase (NADP+) / methenyltetrahydrofolate cyclohydrolase: folD.
* 5,10-Methylenetetrahydrofolate <=> 5-Methyltetrahydrofolate. 5-Methyltetrahydrofolate + NAD+ <=> 5,10-Methylenetetrahydrofolate + NADH + H+ (R07168, EC 1.5.1.54). Catalysed by methylenetetrahydrofolate reductase (NADH): metF (HWQ17_13970).
* (2R)-3-Sulfolactate <=> 3-Sulfopyruvate. (2R)-3-Sulfolactate + NAD+ <=> 3-Sulfopyruvate + NADH + H+ (R07136, EC 1.1.1.37). Catalysed by malate dehydrogenase: mdh.
* D-Galactonate <=> 2-Dehydro-3-deoxy-D-galactonate. D-Galactonate <=> 2-Dehydro-3-deoxy-D-galactonate + H2O (R03033, EC 4.2.1.6). Catalysed by galactonate dehydratase: dgoD (HWQ17_13245).
* 3-Oxopropanoate <=> Acetyl-CoA. 3-Oxopropanoate + CoA + NAD+ <=> Acetyl-CoA + CO2 + NADH + H+ (R00705, EC 1.2.1.18, 1.2.1.27). Catalysed by malonate-semialdehyde dehydrogenase (acetylating) / methylmalonate-semialdehyde dehydrogenase: HWQ17_19615.
* 3-Oxopropanoate <=> Acetyl-CoA. 3-Oxopropanoate + CoA + NADP+ <=> Acetyl-CoA + CO2 + NADPH + H+ (R00706, EC 1.2.1.18). Catalysed by malonate-semialdehyde dehydrogenase (acetylating) / methylmalonate-semialdehyde dehydrogenase: HWQ17_19615.
* D-Fructose 6-phosphate <=> D-Fructose 1,6-bisphosphate. ATP + D-Fructose 6-phosphate <=> ADP + D-Fructose 1,6-bisphosphate (R00756, EC 2.7.1.11). Catalysed by 6-phosphofructokinase 1: pfkA (HWQ17_13850); 6-phosphofructokinase 2: pfkB (HWQ17_03620).
* 6-Phospho-D-gluconate <=> 2-Dehydro-3-deoxy-6-phospho-D-gluconate. 6-Phospho-D-gluconate <=> 2-Dehydro-3-deoxy-6-phospho-D-gluconate + H2O (R02036, EC 4.2.1.12). Catalysed by phosphogluconate dehydratase: edd (HWQ17_22295).
* Oxaloacetate <=> Phosphoenolpyruvate. ATP + Oxaloacetate <=> ADP + Phosphoenolpyruvate + CO2 (R00341, EC 4.1.1.49). Catalysed by phosphoenolpyruvate carboxykinase (ATP): pckA (HWQ17_15020).
* (S)-Malate <=> Pyruvate + CO2. (S)-Malate + NADP+ <=> Pyruvate + CO2 + NADPH + H+ (R00216, EC 1.1.1.40). Catalysed by malate dehydrogenase (oxaloacetate-decarboxylating)(NADP+): maeB (HWQ17_19855).
* Nitrate <=> Nitrite. Nitrate + Hydroquinone <=> Nitrite + Quinone + H2O (R09497, EC 1.7.5.1). Catalysed by nitrate reductase / nitrite oxidoreductase, alpha subunit: HWQ17_00395, HWQ17_01440; nitrate reductase / nitrite oxidoreductase, beta subunit: narH; nitrate reductase gamma subunit: narI.
* Acetaldehyde <=> Acetate. Acetaldehyde + NADP+ + H2O <=> Acetate + NADPH + H+ (R00711, EC 1.2.1.-). Catalysed by aldehyde dehydrogenase: aldB (HWQ17_14260).
* Glycolaldehyde <=> Glycolate. Glycolaldehyde + NAD+ + H2O <=> Glycolate + NADH + H+ (R01333, EC 1.2.1.21). Catalysed by lactaldehyde dehydrogenase / glycolaldehyde dehydrogenase: aldA (HWQ17_02175).
* Glycolate <=> Glyoxylate. Glycolate + NADP+ <=> Glyoxylate + NADPH + H+ (R00465, EC 1.1.1.79). Catalysed by glyoxylate/hydroxypyruvate/2-ketogluconate reductase: ghrB; glyoxylate/hydroxypyruvate reductase: ghrA.
* (S)-Malate <=> Glyoxylate. (S)-Malate + CoA <=> Acetyl-CoA + H2O + Glyoxylate (R00472, EC 2.3.3.9). Catalysed by malate synthase: aceB (HWQ17_11725).
* Pyruvate <=> Phosphoenolpyruvate. ATP + Pyruvate <=> ADP + Phosphoenolpyruvate (R00200, EC 2.7.1.40). Catalysed by pyruvate kinase: pykF (HWQ17_03335), pyk (HWQ17_22280).
* Pyruvate <=> Acetyl-CoA. Pyruvate + CoA + NAD+ <=> Acetyl-CoA + CO2 + NADH + H+ (R00209, EC 1.2.1.104). Catalysed by pyruvate dehydrogenase E1 component: aceE (HWQ17_08780); dihydrolipoyl dehydrogenase: lpdA (HWQ17_08770); pyruvate dehydrogenase E2 component (dihydrolipoyllysine-residue acetyltransferase): aceF (HWQ17_08775).
* Pyruvate <=> Acetyl-CoA. Acetyl-CoA + Formate <=> CoA + Pyruvate (R00212, EC 2.3.1.54). Catalysed by formate C-acetyltransferase: pflB (HWQ17_05145), pflB (HWQ17_16390).
* Pyruvate + Succinate semialdehyde <=> 2,4-Dihydroxyhept-2-enedioate. Succinate semialdehyde + Pyruvate <=> 2,4-Dihydroxyhept-2-enedioate (R01647, EC 4.1.2.52). Catalysed by 4-hydroxy-2-oxoheptanedioate aldolase: hpaI (HWQ17_09615), HWQ17_18940.
* Succinate semialdehyde <=> Succinate. Succinate semialdehyde + NAD+ + H2O <=> Succinate + NADH + H+ (R00713, EC 1.2.1.16, 1.2.1.24). Catalysed by succinate-semialdehyde dehydrogenase / glutarate-semialdehyde dehydrogenase: HWQ17_09670, HWQ17_15810; succinate-semialdehyde dehydrogenase: sad (HWQ17_01865).
* Succinate semialdehyde <=> Succinate. Succinate semialdehyde + NADP+ + H2O <=> Succinate + NADPH + H+ (R00714, EC 1.2.1.16, 1.2.1.79). Catalysed by succinate-semialdehyde dehydrogenase / glutarate-semialdehyde dehydrogenase: HWQ17_09670, HWQ17_15810; succinate-semialdehyde dehydrogenase: sad.
* (S)-3-Hydroxybutanoyl-CoA <=> Acetoacetyl-CoA. (S)-3-Hydroxybutanoyl-CoA + NADP+ <=> Acetoacetyl-CoA + NADPH + H+ (R01976, EC 1.1.1.157). Catalysed by 3-hydroxybutyryl-CoA dehydrogenase: paaC.
* 4-Methylcatechol <=> 3-Methyl-cis,cis-hexadienedioate. 4-Methylcatechol + Oxygen <=> 3-Methyl-cis,cis-hexadienedioate (R05299, EC 1.13.11.1). Catalysed by catechol 1,2-dioxygenase: catA.
* 3-Methyl-cis,cis-hexadienedioate <=> 3-Methylmuconolactone (R09229, EC 5.5.1.1). Catalysed by muconate cycloisomerase: HWQ17_22730.
* L-Glutamate <=> L-Glutamine. 2 L-Glutamate + NADP+ <=> L-Glutamine + 2-Oxoglutarate + NADPH + H+ (R00114, EC 1.4.1.13). Catalysed by glutamate synthase (NADPH) large chain: gltB; glutamate synthase (NADPH) small chain: gltD.

The pathway described above: Microbial metabolism in diverse environments - Enterobacter pasteurii
KEGG pathway ept01120
Class: Pathway map
